A KEGG organism pathway
Organism: Cellulophaga baltica 18 (Prokaryotes > Bacteria > Bacteroidota > Cellulophaga)
Derived from the reference map by orthology, which does not show that the pathway is active here.

[Genes]
* M666_05525: glycosyl transferase [K02851; EC 2.7.8.33, 2.7.8.35]
* M666_12200: acyltransferase [K19294]
* M666_17010: glycosyl transferase family 2 [K11936; EC 2.4.1.-]
* M666_17045: serine acetyltransferase [K00640; EC 2.3.1.30]

The pathway described above: Exopolysaccharide biosynthesis - Cellulophaga baltica 18
KEGG pathway cbat00543
Class: Metabolism > Glycan biosynthesis and metabolism
